Transport, extracellular in an organism or community that the file does not name
Subsystem of LF_bin_7_pep (JianfengLiu1/Biohydrogen_GEMs_iMeta), a genome-scale metabolic model of an organism or community that the file does not name. It holds 18 reactions and 8 genes.
The model file names no subsystems; reactions are grouped by the subsystem or pathway that their identifiers have in BiGG, VMH, KEGG or MetaCyc, so a group may be only a fragment of its pathway.

reaction | equation | compartment | EC | gene rule | PMID
Acetaldehyde reversible transport | Acetaldehyde [extracellular space] <-> Acetaldehyde [cytosol] | several | - | none (spontaneous) | -
N-acetylneuraminate proton symport | N-Acetylneuraminate [extracellular space] + H+ [extracellular space] -> N-Acetylneuraminate [cytosol] + H+ [cytosol] | several | - | LF_bin_7_GM000673 | -
ARGtiDF | L-Arginine [extracellular space] <-> L-Arginine [cytosol] | several | - | - | -
Benzoate transport (diffusion) | Benzoate [extracellular space] <-> Benzoate [cytosol] | several | - | none (spontaneous) | -
CO2 transporter via diffusion | CO2 [extracellular space] <-> CO2 [cytosol] | several | - | none (spontaneous) | -
Deoxyadenosine transport in via proton symport | Deoxyadenosine [extracellular space] + H+ [extracellular space] -> Deoxyadenosine [cytosol] + H+ [cytosol] | several | - | - | -
Ethanolamine transport via diffusion  extracellular | Ethanolamine [extracellular space] <-> Ethanolamine [cytosol] | several | - | - | -
Iron  II  transport | Fe2+ [extracellular space] -> Fe2+ [cytosol] | several | - | LF_bin_7_GM000893 or LF_bin_7_GM000977 or LF_bin_7_GM001473 | -
Glycoaldehydye reversible transport | Glycolaldehyde [extracellular space] <-> Glycolaldehyde [cytosol] | several | - | - | -
Guanine transport | Guanine [extracellular space] <-> Guanine [cytosol] | several | - | LF_bin_7_GM000764 | -
Potassium reversible transport  via proton symport | H+ [extracellular space] + Potassium [extracellular space] -> H+ [cytosol] + Potassium [cytosol] | several | - | LF_bin_7_GM001333 or LF_bin_7_GM001334 | -
Maltose transport in via proton symport | H+ [extracellular space] + Maltose [extracellular space] -> H+ [cytosol] + Maltose [cytosol] | several | - | LF_bin_7_GM000673 | -
Octadecenoate  n C181  transport in via uniport | Octadecenoate (n-C18:1) [extracellular space] <-> Octadecenoate (n-C18:1) [cytosol] | several | - | - | -
Phosphate reversible transport via symport | H+ [extracellular space] + Phosphate [extracellular space] -> H+ [cytosol] + Phosphate [cytosol] | several | - | LF_bin_7_GM000089 | -
Pyridoxine transport via diffusion | Pyridoxine [extracellular space] <-> Pyridoxine [cytosol] | several | - | - | -
Spermidine transport in via proton antiport | H+ [extracellular space] + Spermidine [cytosol] -> H+ [cytosol] + Spermidine [extracellular space] | several | - | - | -
Thymine reversible transport via facilated diffusion | Thymine [extracellular space] <-> Thymine [cytosol] | several | - | LF_bin_7_GM000764 | -
Uracil transport via facilated diffusion | Uracil [extracellular space] <-> Uracil [cytosol] | several | - | LF_bin_7_GM000764 | -